174.80 (emmamglass/PATHGENN): Thiamine metabolism
Organism: Leptospira borgpetersenii
8 reactions and 8 genes.
The model file names no subsystems; reactions are grouped by the subsystem or pathway that their identifiers have in BiGG, VMH, KEGG or MetaCyc, so a group may be only a fragment of its pathway.
Gene identifiers with a prefix, such as lbj:LBJ_0526, appear to be sequence matches in KEGG and can belong to other species.

reaction | equation | compartment | EC | gene rule | PMID
Hydroxyethylthiazole Kinase | 4-Methyl-5--2-hydroxyethyl-thiazole + ATP <=> ADP + H+ + 4-Methyl-5--2-phosphoethyl-thiazole | cytosol | 2.7.1.50 | lbj:LBJ_0526 | -
Tmp-Ppase | 4-Methyl-5--2-phosphoethyl-thiazole + 4-Amino-2-methyl-5-diphosphomethylpyrimidine + H+ <=> Thiamine phosphate + PPi | cytosol | 2.5.1.3 | lbj:LBJ_1526 or ffo:FFONT_0261 | -
Rxnqt-4191.D | H2O + Thiamine phosphate => Thiamin + Phosphate + H+ | cytosol | 3.1.3.-, 3.1.3.100, 3.1.3.2 | lbl:LBL_2810 or llm:llmg_1854 or psuu:Psuf_007680 | -
Thiamin Diphosphate Phosphohydrolase | TPP + H2O <=> Phosphate + H+ + Thiamine phosphate | cytosol | 3.6.1.15 | lbl:LBL_2810 or psuu:Psuf_007680 | -
ATP:thiamin-phosphate phosphotransferase | ATP + Thiamine phosphate => ADP + TPP | cytosol | 2.7.4.16 | lbl:LBL_0395 | -
1-Deoxy-D-Xylulose-5-Phosphate Synthase | Pyruvate + H+ + Glyceraldehyde3-phosphate => 1-deoxy-D-xylulose5-phosphate + CO2 | cytosol | 2.2.1.7 | lbj:LBJ_0917 | -
Hydroxymethylpyrimidine Kinase (Phosphorylating) | Toxopyrimidine + ATP <=> ADP + H+ + 4-Amino-5-phosphomethyl-2-methylpyrimidine | cytosol | 2.7.1.49 | ffo:FFONT_0261 | -
Hydroxymethylpyrimidine Phosphokinase | 4-Amino-5-phosphomethyl-2-methylpyrimidine + ATP <=> ADP + 4-Amino-2-methyl-5-diphosphomethylpyrimidine | cytosol | 2.7.4.7 | ffo:FFONT_0261 | -